Pentose phosphate pathway in Acinetobacter baumannii strain 557600.4
Subsystem of iCN718 strain model 557600.4, a genome-scale metabolic model of Acinetobacter baumannii strain 557600.4. It holds 11 reactions and 11 genes.

1. Phosphopentomutase 2 (deoxyribose), EC 5.4.2.7
   2-Deoxy-D-ribose 1-phosphate ⇌ 2-Deoxy-D-ribose 5-phosphate  (cytosol)

2. Deoxyribose-phosphate aldolase, EC 4.1.2.4
   2-Deoxy-D-ribose 5-phosphate → Acetaldehyde + Glyceraldehyde 3-phosphate  (cytosol)

3. Transketolase, EC 2.2.1.1
   Alpha-D-Ribose 5-phosphate + D-Xylulose 5-phosphate ⇌ Glyceraldehyde 3-phosphate + Sedoheptulose 7-phosphate  (cytosol)
   Genes: ABAYE2116 or (ABAYE2823 and ABAYE2824)

4. Transketolase, EC 2.2.1.1
   D-Erythrose 4-phosphate + D-Xylulose 5-phosphate ⇌ D-Fructose 6-phosphate + Glyceraldehyde 3-phosphate  (cytosol)
   Genes: ABAYE2116 or (ABAYE2823 and ABAYE2824)

5. Transaldolase, EC 2.2.1.2
   Glyceraldehyde 3-phosphate + Sedoheptulose 7-phosphate ⇌ D-Erythrose 4-phosphate + D-Fructose 6-phosphate  (cytosol)
   Genes: ABAYE1510

6. Gluconokinase, EC 2.7.1.12
   ATP C10H12N5O13P3 + D-Gluconate → 6-Phospho-D-gluconate + ADP C10H12N5O10P2 + H+  (cytosol)
   Genes: ABAYE3278

7. 6-phosphogluconate dehydratase, EC 4.2.1.12
   6-Phospho-D-gluconate → 2-Dehydro-3-deoxy-D-gluconate 6-phosphate + H2O  (cytosol)
   Genes: ABAYE3281

8. 2-dehydro-3-deoxy-phosphogluconate aldolase, EC 4.1.2.14, 4.1.2.55
   2-Dehydro-3-deoxy-D-gluconate 6-phosphate → Glyceraldehyde 3-phosphate + Pyruvate  (cytosol)
   Genes: ABAYE3280

9. Phosphopentomutase, EC 5.4.2, 5.4.2.2, 5.4.2.7
   Alpha-D-Ribose 1-phosphate ⇌ Alpha-D-Ribose 5-phosphate  (cytosol)
   Genes: ABAYE2928 or ABAYE3800

10. Ribose-5-phosphate isomerase, EC 5.3.1.6
   Alpha-D-Ribose 5-phosphate ⇌ D-Ribulose 5-phosphate  (cytosol)
   Genes: ABAYE1650

11. Ribulose 5-phosphate 3-epimerase, EC 5.1.3.1
   D-Ribulose 5-phosphate ⇌ D-Xylulose 5-phosphate  (cytosol)
   Genes: ABAYE3114